One subsystem of Lactobacillus delbrueckii subsp. bulgaricus strain LBB.B5 (Tjmoutinho/Lactobacillus), a genome-scale metabolic model of Lactobacillus delbrueckii subsp. bulgaricus: 12 reactions and 9 genes.
The model file names no subsystems; reactions are grouped by the subsystem or pathway that their identifiers have in BiGG, VMH, KEGG or MetaCyc, so a group may be only a fragment of its pathway.

1. GTP 8,9-hydrolase, EC 3.5.4.16
   H2O + GTP → Formamidopyrimidine nucleoside triphosphate  (cytosol)
   Genes: 1585_._21_._peg_._1358 or 1585_._21_._peg_._986

2. formamidopyrimidine nucleoside triphosphate amidohydrolase, EC 3.5.4.16
   H2O + Formamidopyrimidine nucleoside triphosphate ⇌ Formate + H+ + 2,5-Diaminopyrimidine nucleoside triphosphate  (cytosol)
   Genes: 1585_._21_._peg_._1358 or 1585_._21_._peg_._986

3. 2,5-Diaminopyrimidine nucleoside triphosphate mutase, EC 3.5.4.16
   2,5-Diaminopyrimidine nucleoside triphosphate ⇌ 2,5-Diamino-6-(5'-triphosphoryl-3',4'-trihydroxy-2'-oxopentyl)- amino-4-oxopyrimidine  (cytosol)
   Genes: 1585_._21_._peg_._1358 or 1585_._21_._peg_._986

4. 2-Amino-4-hydroxy-6-(erythro-1,2,3-trihydroxypropyl) dihydropteridine triphosphate hydrolase, EC 3.5.4.16
   2,5-Diamino-6-(5'-triphosphoryl-3',4'-trihydroxy-2'-oxopentyl)- amino-4-oxopyrimidine → H2O + 7,8-Dihydroneopterin 3'-triphosphate  (cytosol)
   Genes: 1585_._21_._peg_._1358 or 1585_._21_._peg_._986

5. Dihydroneopterin triphosphate pyrophosphatase, EC 3.6.1.-, 3.6.1.67
   H2O + 7,8-Dihydroneopterin 3'-triphosphate → PPi + 2 H+ + Dihydroneopterin phosphate  (cytosol)
   Genes: 1585_._21_._peg_._1361

6. Dihydroneopterin monophosphate dephosphorylase, EC 3.6.1.-
   H2O + Dihydroneopterin phosphate → Phosphate + Dihydroneopterin  (cytosol)
   Genes: 1585_._21_._peg_._1361

7. 2-amino-4-hydroxy-6-(D-erythro-1,2,3-trihydroxypropyl)-7,8-dihydropteridine glycolaldehyde-lyase, EC 4.1.2.25
   Dihydroneopterin ⇌ Glycolaldehyde + 6-hydroxymethyl dihydropterin  (cytosol)
   Genes: 1585_._21_._peg_._1357

8. ATP:2-amino-4-hydroxy-6-hydroxymethyl-7,8-dihydropteridine 6'-pyrophosphotransferase, EC 2.7.6.3
   ATP + 6-hydroxymethyl dihydropterin ⇌ AMP + H+ + 2-Amino-4-hydroxy-6-hydroxymethyl-7-8-dihydropteridinediphosphate  (cytosol)
   Genes: 1585_._21_._peg_._1358

9. 2-amino-4-hydroxy-6-hydroxymethyl-7,8-dihydropteridine-diphosphate:4-aminobenzoate 2-amino-4-hydroxydihydropteridine-6-methenyltransferase, EC 2.5.1.15
   ABEE + 2-Amino-4-hydroxy-6-hydroxymethyl-7-8-dihydropteridinediphosphate → PPi + H+ + Dihydropteroate  (cytosol)
   Genes: 1585_._21_._peg_._1360 or (1585_._21_._peg_._1007 or 1585_._21_._peg_._1008)

10. 2-amino-4-hydroxy-6-hydroxymethyl-7,8-dihydropteridine:4-aminobenzoate 2-amino-4-hydroxydihydropteridine-6-methenyltransferase, EC 2.5.1.15
   ABEE + 6-hydroxymethyl dihydropterin ⇌ H2O + Dihydropteroate  (cytosol)
   Genes: 1585_._21_._peg_._1360 or (1585_._21_._peg_._1007 or 1585_._21_._peg_._1008)

11. 7,8-dihydropteroate:L-glutamate ligase (ADP-forming), EC 6.3.2.12, 6.3.2.17
   ATP + L-Glutamate + Dihydropteroate → ADP + Phosphate + H+ + Dihydrofolate  (cytosol)
   Genes: (1585_._21_._peg_._1359 or 1585_._21_._peg_._235) and (1585_._21_._peg_._1359 or 1585_._21_._peg_._235)

12. Tetrahydrofolate:L-glutamate gamma-ligase (ADP-forming), EC 6.3.2.17
   ATP + L-Glutamate + Tetrahydrofolate → ADP + Phosphate + H+ + THF-L-glutamate  (cytosol)
   Genes: (1585_._21_._peg_._1359 or 1585_._21_._peg_._235) and (1585_._21_._peg_._1359 or 1585_._21_._peg_._235)

Genes: 1585_._21_._peg_._1360, 1585_._21_._peg_._1007, 1585_._21_._peg_._1008, 1585_._21_._peg_._1357, 1585_._21_._peg_._1361, 1585_._21_._peg_._1358, 1585_._21_._peg_._986, 1585_._21_._peg_._1359, 1585_._21_._peg_._235

Subsystem: Folate biosynthesis